Model Exported from COBRA Toolbox (emilpaulitz/PCM): MetaCyc:jasmonic acid biosynthesis
Organism: an organism or community that the file does not name
4 reactions and 11 genes.

1. 13-lipoperoxidase, EC 1.13.11.12
   O2, oxygen [chloroplast] + [FA0101] FA 18:3(9Z,12Z,15Z) [chloroplastMembrane] → [FA0200] FA 18:3;O2 [(9Z,11E,15Z)-(13S)-Hydroperoxyoctadeca-9,11,15-trienoate] [chloroplastMembrane]
   Genes: CFC21_063821 or CFC21_069495 or CFC21_083060 or CFC21_087815 or CFC21_092279

2. Allene oxide synthase, EC 4.2.1.92
   [FA0200] FA 18:3;O2 [(9Z,11E,15Z)-(13S)-Hydroperoxyoctadeca-9,11,15-trienoate] [chloroplastMembrane] → H2O, water [chloroplast] + [FA0200] FA 18:4;O [(9Z)-(13S)-12,13-Epoxyoctadeca-9,11,15-trienoate] [chloroplastMembrane]
   Genes: CFC21_067823

3. Allene oxide cyclase, EC 5.3.99.6
   [FA0200] FA 18:4;O [(9Z)-(13S)-12,13-Epoxyoctadeca-9,11,15-trienoate] → [FA0201] FA 18:4;O [(15Z)-12-Oxophyto-10,15-dienoate]  (chloroplastMembrane)
   Genes: CFC21_084750 or CFC21_089521 or CFC21_093970

4. (9S,13S)-10,11-dihydro-12-oxo-15-phytoenoate:NADP+ 4-oxidoreductasee, EC 1.3.1.42
   NADP+ + (9S,13S,15Z)-12-Oxo-10,11-dihydrophyto-15-enoate ⇌ NADPH + H+, proton + (9S,13S,15Z)-12-Oxophyto-10,15-dienoate  (chloroplast)
   Genes: CFC21_030203 or CFC21_093846

Genes: CFC21_067823, CFC21_084750, CFC21_089521, CFC21_093970, CFC21_063821, CFC21_069495, CFC21_083060, CFC21_087815, CFC21_092279, CFC21_030203, CFC21_093846